AGORA2 Staphylococcus aureus subsp aureus VRS3a: Pyruvate metabolism
Organism: Staphylococcus aureus subsp aureus VRS3a
22 reactions and 27 genes.

1. aldehyde dehydrogenase (aminoacetaldehyde, nad[c]) (AACGLYDH), EC 1.2.1.3
   Aminoacetaldehyde + H2O + NAD+ <=> Glycine + 2 H+ + NADH  (cytosol)
   Genes: MQE_RS14085 or MQE_RS14785

2. acetoin dehydrogenase (ACTD), EC 1.1.1.5
   (R)-Acetoin + NAD+ => Diacetyl + H+ + NADH  (cytosol)
   Genes: MQE_RS04945

3. 2-Oxogluterate synthase (AKGS), EC 1.2.4.2, 1.8.1.4, 2.3.1.61
   CO2 + NADH + Succinyl-CoA => 2-Oxoglutarate + CoA + NAD+  (cytosol)
   Genes: MQE_RS11220 or MQE_RS11215

4. alcohol dehydrogenase (glycerol) (ALCD19), EC 1.1.1.1
   D-Glyceraldehyde + H+ + NADH <=> Glycerol + NAD+  (cytosol)
   Genes: MQE_RS07365 or MQE_RS05060

5. Dihydroxyacetone phosphotransferase (DHAPT), EC 2.7.1.121
   glycerone + Phosphoenolpyruvate => Dihydroxyacetone phosphate + Pyruvate  (cytosol)
   Genes: MQE_RS07600 or MQE_RS07600 or MQE_RS07595 or MQE_RS07590

6. D-Lactate Dehydrogenase (LDH_D), EC 1.1.1.28
   D-lactate + NAD+ <=> H+ + NADH + Pyruvate  (cytosol)
   Genes: MQE_RS17125 or MQE_RS16925 or MQE_RS18485

7. pyruvate formate lyase (PFL), EC 2.3.1.54
   CoA + Pyruvate => Acetyl-CoA + Formate  (cytosol)
   Genes: MQE_RS05445 or MQE_RS05450

8. acetaldehyde dehydrogenase (acetylating) (ACALD), EC 1.2.1.10
   Acetaldehyde + CoA + NAD+ <=> Acetyl-CoA + H+ + NADH  (cytosol)
   Genes: MQE_RS05060

9. Acetyl-CoA:carbon-dioxide ligase (ADP-forming) (ACCOACL), EC 6.4.1.2
   Acetyl-CoA + Carboxybiotin-carboxyl-carrier protein => Holocarboxylase (biotin covalent bound to Lys residue of apoC) + Malonyl-CoA  (cytosol)
   Genes: MQE_RS12705 and MQE_RS12710

10. phosphotransacetylase (PTAr), EC 2.3.1.8
   Acetyl-CoA + phosphate <=> Acetyl phosphate + CoA  (cytosol)
   Genes: MQE_RS07275

11. acetate kinase (ACKr), EC 2.7.2.1
   Acetate + ATP <=> Acetyl phosphate + ADP  (cytosol)
   Genes: MQE_RS12765

12. acylphosphatase (2) (ACYP_2), EC 3.6.1.7
   Acetyl phosphate + H2O => Acetate + H+ + phosphate  (cytosol)
   Genes: MQE_RS11175

13. pyruvate oxidase (POX), EC 1.2.2.2
   H2O + Pyruvate + Ubiquinone-8 => Acetate + CO2 + Ubiquinol-8  (cytosol)
   Genes: MQE_RS17010 or MQE_RS17010

14. pyruvate decarboxylase (PYRDC), EC 4.1.1.1
   H+ + Pyruvate => Acetaldehyde + CO2  (cytosol)
   Genes: MQE_RS05255

15. Hydroxyacylglutathione Hydrolase (GLYOX), EC 3.1.2.6
   H2O + (R)-S-lactoylglutathionate(1-) => Reduced glutathione + H+ + D-lactate  (cytosol)
   Genes: MQE_RS11955

16. D-Lactate dehydrogenase irreversible (D_LACD), EC 1.1.2.4, 1.1.2.5
   2 Ferricytochrome c + D-lactate => 2 Ferrocytochrome C + 2 H+ + Pyruvate  (cytosol)
   Genes: MQE_RS17125 or MQE_RS16925 or MQE_RS18485

17. D-lactate dehydrogenase (LDH_D2), EC 1.1.2.4
   D-lactate + Ubiquinone-8 => Pyruvate + Ubiquinol-8  (cytosol)
   Genes: MQE_RS16925 or MQE_RS17125 or MQE_RS18485

18. Lactaldehyde Dehydrogenase (LCADi), EC 1.2.1.22
   H2O + (S)-lactaldehyde + NAD+ => 2 H+ + L-lactate + NADH  (cytosol)
   Genes: MQE_RS05155

19. L-Lactate dehydrogenase, irreversible (L_LACD)
   2 Ferricytochrome c + L-lactate => 2 Ferrocytochrome C + 2 H+ + Pyruvate  (cytosol)
   Genes: MQE_RS17350 or MQE_RS05535

20. L-Lactate dehydrogenase (ubiquinone) (L_LACD2), EC 1.1.2.3
   L-lactate + Ubiquinone-8 => Pyruvate + Ubiquinol-8  (cytosol)
   Genes: MQE_RS05535 or MQE_RS17350

21. L-Lactate dehydrogenase (menaquinone) (L_LACD3), EC 1.1.2.3
   L-lactate + Menaquinone 8 => Menaquinol 8 + Pyruvate  (cytosol)
   Genes: MQE_RS05535 or MQE_RS17350

22. Malic Enzyme (NADP) (ME2), EC 1.1.1.40
   L-malate + NADP+ => CO2 + NADPH + Pyruvate  (cytosol)
   Genes: MQE_RS12715

Genes: MQE_RS14085, MQE_RS14785, MQE_RS05060, MQE_RS12705, MQE_RS12710, MQE_RS12765, MQE_RS04945, MQE_RS11175, MQE_RS11220, MQE_RS11215, MQE_RS07365, MQE_RS07600, MQE_RS07595, MQE_RS07590, MQE_RS17125, MQE_RS16925, MQE_RS18485, MQE_RS11955, MQE_RS05155, MQE_RS17350, MQE_RS05535, MQE_RS12715, MQE_RS05445, MQE_RS05450, MQE_RS17010, MQE_RS07275, MQE_RS05255